YT_bin_34_pep (JianfengLiu1/Biohydrogen_GEMs_iMeta): Tyrosine, Tryptophan, and Phenylalanine Metabolism
Organism: an organism or community that the file does not name
18 reactions and 10 genes.
The model file names no subsystems; reactions are grouped by the subsystem or pathway that their identifiers have in BiGG, VMH, KEGG or MetaCyc, so a group may be only a fragment of its pathway.

1. Indole 3 pyruvate decarboxylase, EC 4.1.1.43, 4.1.1.74
   H+ + Indolepyruvate <-> CO2 + Indole 3 acetaldehyde  (cytosol)
   Genes: YT_bin_34_GM000493
   Rhea 18017, 18018; KEGG R01974; MetaNetX MNXR100837

2. Phenylalanine transaminase, EC 2.6.1.1, 2.6.1.5, 2.6.1.57, 2.6.1.9
   2-Oxoglutarate + L-Phenylalanine <-> L-Glutamate + Phenylpyruvate  (cytosol)
   Genes: YT_bin_34_GM000759 or YT_bin_34_GM000879 or YT_bin_34_GM001489
   Rhea 25152, 25153; KEGG R00694; MetaNetX MNXR126234

3. Tyrosine transaminase, EC 2.6.1.1, 2.6.1.5, 2.6.1.57, 2.6.1.9
   2-Oxoglutarate + L-Tyrosine <-> 3-(4-Hydroxyphenyl)pyruvate + L-Glutamate  (cytosol)
   Genes: YT_bin_34_GM000759 or YT_bin_34_GM000879 or YT_bin_34_GM001489
   Rhea 15093, 15094; KEGG R00734; MetaNetX MNXR105000

4. Anthranilate phosphoribosyltransferase, EC 2.4.2.18
   Anthranilate + 5-Phospho-alpha-D-ribose 1-diphosphate -> N-(5-Phospho-D-ribosyl)anthranilate + Diphosphate  (cytosol)
   Rhea http://identifiers.org/rhea/11768,http://identifiers.org/rhea/11769,http://identifiers.org/rhea/11770,http://identifiers.org/rhea/11771

5. Phosphoribosylanthranilate isomerase (irreversible), EC 5.3.1.24
   N-(5-Phospho-D-ribosyl)anthranilate -> 1-(2-Carboxyphenylamino)-1-deoxy-D-ribulose 5-phosphate  (cytosol)
   Rhea http://identifiers.org/rhea/21540,http://identifiers.org/rhea/21541,http://identifiers.org/rhea/21542,http://identifiers.org/rhea/21543

6. Indole-3-glycerol-phosphate synthase, EC 4.1.1.48
   1-(2-Carboxyphenylamino)-1-deoxy-D-ribulose 5-phosphate + H+ -> C'-(3-Indolyl)-glycerol 3-phosphate + CO2 + H2O  (cytosol)
   Rhea http://identifiers.org/rhea/23476,http://identifiers.org/rhea/23477,http://identifiers.org/rhea/23478,http://identifiers.org/rhea/23479

7. Tryptophan synthase (indoleglycerol phosphate), EC 4.1.2.8, 4.2.1.20
   C'-(3-Indolyl)-glycerol 3-phosphate -> Glyceraldehyde 3-phosphate + Indole  (cytosol)
   Rhea http://identifiers.org/rhea/14081,http://identifiers.org/rhea/14082,http://identifiers.org/rhea/14083,http://identifiers.org/rhea/14084

8. Tryptophanase (L-tryptophan), EC 4.1.99.1
   H2O + L-Tryptophan <-> Indole + Ammonium + Pyruvate  (cytosol)
   Rhea 19553, 19554; KEGG R00673; MetaNetX MNXR104941

9. Tryptophan synthase (indole), EC 4.2.1.122, 4.2.1.20
   Indole + L-Serine -> H2O + L-Tryptophan  (cytosol)
   Genes: YT_bin_34_GM000116
   Rhea 26434, 26435; KEGG R00674; MetaNetX MNXR104946

10. 3-deoxy-D-arabino-heptulosonate 7-phosphate synthetase, EC 2.5.1.54
   D-Erythrose 4-phosphate + H2O + Phosphoenolpyruvate -> 2-Dehydro-3-deoxy-D-arabino-heptonate 7-phosphate + Phosphate  (cytosol)
   Rhea http://identifiers.org/rhea/14717,http://identifiers.org/rhea/14718,http://identifiers.org/rhea/14719,http://identifiers.org/rhea/14720

11. 3-dehydroquinate dehydratase, irreversible, EC 4.2.1.10
   3-Dehydroquinate -> 3-Dehydroshikimate + H2O  (cytosol)
   Rhea http://identifiers.org/rhea/21096,http://identifiers.org/rhea/21097,http://identifiers.org/rhea/21098,http://identifiers.org/rhea/21099

12. Shikimate dehydrogenase, EC 1.1.1.25, 1.1.1.282
   3-Dehydroshikimate + H+ + NADPH <-> NADP+ + Shikimate  (cytosol)
   Genes: YT_bin_34_GM000620
   Rhea 17737, 17738; KEGG R02413; MetaNetX MNXR104378

13. Shikimate kinase, EC 2.7.1.71
   ATP + Shikimate -> ADP + H+ + Shikimate 5-phosphate  (cytosol)
   Rhea 13121, 13122; KEGG R02412; MetaNetX MNXR104379

14. 3-phosphoshikimate 1-carboxyvinyltransferase, EC 2.5.1.19
   Phosphoenolpyruvate + Shikimate 5-phosphate <-> 5-O-(1-Carboxyvinyl)-3-phosphoshikimate + Phosphate  (cytosol)
   Genes: YT_bin_34_GM000621
   Rhea 21256, 21257; KEGG R03460; MetaNetX MNXR103226

15. Chorismate synthase, EC 4.2.3.5
   5-O-(1-Carboxyvinyl)-3-phosphoshikimate -> Chorismate + Phosphate  (cytosol)
   Genes: YT_bin_34_GM000619
   Rhea 21020, 21021; KEGG R01714; MetaNetX MNXR96709

16. Chorismate mutase, EC 5.4.99.5
   Chorismate -> Prephenate  (cytosol)
   Genes: YT_bin_34_GM000622
   Rhea 13897, 13898; KEGG R01715; MetaNetX MNXR96708

17. Prephenate dehydrogenase, EC 1.3.1.12
   NAD+ + Prephenate -> 3-(4-Hydroxyphenyl)pyruvate + CO2 + NADH  (cytosol)
   Genes: YT_bin_34_GM000623
   Rhea 13869, 13870; KEGG R01728; MetaNetX MNXR103121

18. Prephenate dehydratase, EC 4.2.1.51, 4.2.1.91
   H+ + Prephenate -> CO2 + H2O + Phenylpyruvate  (cytosol)
   Genes: YT_bin_34_GM000622
   Rhea 21648, 21649; KEGG R01373; MetaNetX MNXR126086

Genes: YT_bin_34_GM000622, YT_bin_34_GM000619, YT_bin_34_GM000493, YT_bin_34_GM000759, YT_bin_34_GM000879, YT_bin_34_GM001489, YT_bin_34_GM000623, YT_bin_34_GM000621, YT_bin_34_GM000620, YT_bin_34_GM000116